Glutathione metabolism in Corynebacterium variabile DSM 44702
Subsystem of KBase model GCF_000179395.2, a genome-scale metabolic model of Corynebacterium variabile DSM 44702. It holds 3 reactions and 7 genes.
The model file names no subsystems; reactions are grouped by the subsystem or pathway that their identifiers have in BiGG, VMH, KEGG or MetaCyc, so a group may be only a fragment of its pathway.

reaction | equation | compartment | EC | gene rule | PMID
rxn00650_c0: L-cysteinylglycine dipeptidase | H2O + Cys-Gly ⇌ Glycine + L-Cysteine | cytosol | 3.4.11.1, 3.4.11.2, 3.4.11.23 | (CVAR_RS08905 and CVAR_RS12145) or (CVAR_RS09795 and CVAR_RS05995) or CVAR_RS07975 or CVAR_RS04310 | -
rxn00350_c0: glutathione gamma-glutamylaminopeptidase | L-Glutamate + Cys-Gly → H2O + GSH | cytosol | 2.3.2.2, 3.4.19.13 | - | -
rxn00205_c0: Glutathione:hydrogen-peroxide oxidoreductase | H2O2 + 2 GSH → 2 H2O + Oxidized glutathione | cytosol | 1.11.1.9 | CVAR_RS15460 | -

Genes: CVAR_RS08905, CVAR_RS12145, CVAR_RS09795, CVAR_RS05995, CVAR_RS07975, CVAR_RS04310, CVAR_RS15460